One subsystem of C3M10 (sirno/niche_expansion_data), a genome-scale metabolic model of an organism or community that the file does not name: 18 reactions and 11 genes.
The model file names no subsystems; reactions are grouped by the subsystem or pathway that their identifiers have in BiGG, VMH, KEGG or MetaCyc, so a group may be only a fragment of its pathway.

- Acetyl-CoA + H2O + 2,3,4,5-Tetrahydrodipicolinate -> CoA + N Acetyl L 2 amino 6 oxopimelate in the cytosol. Tetrahydrodipicolinate acetyltransferase (EC 2.3.1.-, 2.3.1.89), no gene assigned.
- L-Glutamate + N Acetyl L 2 amino 6 oxopimelate -> 2-Oxoglutarate + N6 Acetyl LL 2 6 diaminopimelate in the cytosol. Acetyl L L diaminopimelate aminotransferase, encoded by SEED_fig_6666666_304727_peg_1003.
- H2O + N6 Acetyl LL 2 6 diaminopimelate <-> LL-2,6-Diaminoheptanedioate + Acetate in the cytosol. N6 acetyl LL 2 6 diaminoheptanedioate amidohydrolase, encoded by SEED_fig_6666666_304727_peg_555.
- L-Arginine + H2O -> Urea + L Ornithine in the cytosol. Arginase (EC 3.5.3.1), encoded by SEED_fig_6666666_304727_peg_1585.
- Carbamoyl phosphate + L Ornithine <-> L-Citrulline + H+ + Phosphate in the cytosol. Ornithine carbamoyltransferase (EC 2.1.3.3), encoded by SEED_fig_6666666_304727_peg_2688.
- (R)-2,3-Dihydroxy-3-methylpentanoate -> H2O + R 2 Oxo 3 methylpentanoate in the cytosol. Dihydroxy acid dehydratase  2 3 dihydroxy 3 methylpentanoate, encoded by SEED_fig_6666666_304727_peg_2038.
- H2O + L-Isoleucine + NAD+ <-> H+ + NADH + Ammonium + R 2 Oxo 3 methylpentanoate in the cytosol. Isoleucine dehydrogenase (EC 1.4.1.20, 1.4.1.9), encoded by SEED_fig_6666666_304727_peg_518.
- H2O + N-Formimidoyl-L-glutamate -> L-Glutamate + Formamide in the cytosol. Formimidoylglutamase (EC 3.5.3.8), no gene assigned.
- L-Glutamate + 3-(Imidazol-4-yl)-2-oxopropyl phosphate -> 2-Oxoglutarate + H+ + L-Histidinol phosphate in the cytosol. Histidinol phosphate transaminase (EC 2.6.1.9), encoded by SEED_fig_6666666_304727_peg_203.
- Reduced glutathione + H2O <-> Cys-Gly + L-Glutamate in the extracellular space. Gamma glutamyltransferase (EC 3.4.19, 3.4.19.13), encoded by SEED_fig_6666666_304727_peg_2793.
- CoA + NAD+ + S Methylmalonate semialdehyde -> CO2 + NADH + Propanoyl-CoA in the cytosol. Methylmalonate semialdehyde dehydrogenase  acylating, no gene assigned.
- L-Cysteate -> CO2 + Taurine in the cytosol. Sulfinoalanine decarboxylase (EC 4.1.1.15, 4.1.1.29), no gene assigned.
- O-Succinyl-L-homoserine + Methanethiol -> H+ + L-Methionine + Succinate in the cytosol. O succinylhomoserine lyase  methanethiol (EC 4.2.99.9), no gene assigned.
- Hydrogen peroxide + L-Methionine -> H2O + L methionine R oxide in the cytosol. L methionine R oxide  H2O2, encoded by SEED_fig_6666666_304727_peg_4474.
- Reduced thioredoxin + L methionine R oxide -> H2O + L-Methionine + Oxidized thioredoxin in the cytosol. L methionine R oxide reductase  trdrd, encoded by SEED_fig_6666666_304727_peg_4474.
- Hydrogen peroxide + L-Methionine -> H2O + L Methionine S oxide in the cytosol. L methionine S oxide reductase  H2O2, encoded by SEED_fig_6666666_304727_peg_4554.
- Reduced thioredoxin + L Methionine S oxide -> H2O + L-Methionine + Oxidized thioredoxin in the cytosol. L methionine S oxide reductase  trdrd (EC 1.8.4.13, 1.8.4.14), encoded by SEED_fig_6666666_304727_peg_4554.
- L-Cysteine + H2O -> H+ + Hydrogen sulfide + Ammonium + Pyruvate in the cytosol. Tryptophanase  L cysteine (EC 4.4.1.1, 4.4.1.28, 4.4.1.8), encoded by SEED_fig_6666666_304727_peg_2410.

Subsystem: Amino acids and related molecules